One subsystem of Generic genome-scale metabolic model of Homo sapiens (QuantitativeBiology/ai-hackathon-humangem), a genome-scale metabolic model of Homo sapiens: 44 reactions and 16 genes.

1. chondroitin sulfate A (GalNAc4S-GlcA) proteoglycan hydrolysis
   chondroitin sulfate A (GalNAc4S-GlcA) proteoglycan + H2O → [protein]-L-serine + chondroitin sulfate A (GalNAc4S-GlcA), free chain  (lysosome)

2. arylsulfatase B (chondroitin sulfate A (GalNAc4S-GlcA), free chain), EC 3.1.6.12
   chondroitin sulfate A (GalNAc4S-GlcA), free chain + H2O → chondroitin sulfate A (GalNAc4S-GlcA), degradation product 1 + H+ + sulfate  (lysosome)
   Genes: ARSB

3. beta-N-acetylhexosaminidase (chondroitin sulfate A), EC 3.2.1.52
   chondroitin sulfate A (GalNAc4S-GlcA), degradation product 1 + H2O → chondroitin sulfate A (GalNAc4S-GlcA), degradation product 2 + N-acetylgalactosamine  (lysosome)
   Genes: HEXB or HEXD or HEXA

4. beta-glucuronidase (chondroitin sulfate A), EC 3.2.1.31
   chondroitin sulfate A (GalNAc4S-GlcA), degradation product 2 + H2O → chondroitin sulfate A (GalNAc4S-GlcA), degradation product 3 + glucuronate  (lysosome)
   Genes: KL or GUSB

5. arylsulfatase B (chondroitin sulfate A (GalNAc4S-GlcA), degradation product 3), EC 3.1.6.12
   chondroitin sulfate A (GalNAc4S-GlcA), degradation product 3 + H2O → chondroitin sulfate A (GalNAc4S-GlcA), degradation product 4 + H+ + sulfate  (lysosome)
   Genes: ARSB

6. hyaluronoglucosaminidase (chondroitin sulfate A), EC 3.2.1.35, 3.2.1.52
   chondroitin sulfate A (GalNAc4S-GlcA), degradation product 4 + H2O → chondroitin sulfate A (GalNAc4S-GlcA), degradation product 5 + N-acetylgalactosamine  (lysosome)
   Genes: HEXB or HYAL2 or HYAL4 or SPAM1 or HYAL1 or HEXD or HYAL3 or HEXA

7. chondroitin sulfate A (GalNAc4S-GlcA), degradation product 5 hydrolysis
   chondroitin sulfate A (GalNAc4S-GlcA), degradation product 5 + 4 H2O → D-xylose + 2 galactose + glucuronate + H+ + sulfate  (lysosome)

8. hyaluronoglucosaminidase (chondroitin sulfate A (GalNAc4S-GlcA), free chain), EC 3.2.1.35, 3.2.1.52
   chondroitin sulfate A (GalNAc4S-GlcA), free chain + 2 H2O → chondroitin sulfate A (GalNAc4S-GlcA), degradation product 2 + H+ + N-acetylgalactosamine + sulfate  (lysosome)
   Genes: HEXB or HYAL2 or HYAL4 or HYAL1 or HEXD or HYAL3 or HEXA

9. chondroitin sulfate B - dermatan... hydrolysis
   chondroitin sulfate B - dermatan sulfate (IdoA2S-GalNAc4S) proteoglycan + H2O → [protein]-L-serine + chondroitin sulfate B - dermatan sulfate (IdoA2S-GalNAc4S), free chain  (lysosome)

10. arylsulfatase B, EC 3.1.6.12
   chondroitin sulfate B - dermatan sulfate (IdoA2S-GalNAc4S), free chain + H2O → chondroitin sulfate B - dermatan sulfate (IdoA2S-GalNAc4S), degradation product 1 + H+ + sulfate  (lysosome)
   Genes: ARSB

11. beta-N-acetylhexosaminidase, EC 3.2.1.52
   chondroitin sulfate B - dermatan sulfate (IdoA2S-GalNAc4S), degradation product 1 + H2O → chondroitin sulfate B - dermatan sulfate (IdoA2S-GalNAc4S), degradation product 2 + N-acetylgalactosamine  (lysosome)
   Genes: HEXB or HEXD or HEXA

12. iduronate 2-sulfatase, EC 3.1.6.13
   chondroitin sulfate B - dermatan sulfate (IdoA2S-GalNAc4S), degradation product 2 + H2O → chondroitin sulfate B - dermatan sulfate (IdoA2S-GalNAc4S), degradation product 3 + H+ + sulfate  (lysosome)
   Genes: IDS

13. alpha-L-iduronidase, EC 3.2.1.76
   chondroitin sulfate B - dermatan sulfate (IdoA2S-GalNAc4S), degradation product 3 + H2O → chondroitin sulfate A (GalNAc4S-GlcA), degradation product 3 + L-iduronic acid  (lysosome)
   Genes: IDUA

14. hyaluronoglucosaminidase, EC 3.2.1.35, 3.2.1.52
   chondroitin sulfate B - dermatan sulfate (IdoA2S-GalNAc4S), free chain + 2 H2O → chondroitin sulfate B - dermatan sulfate (IdoA2S-GalNAc4S), degradation product 2 + H+ + N-acetylgalactosamine + sulfate  (lysosome)
   Genes: HEXB or HYAL2 or HYAL4 or SPAM1 or HYAL1 or HEXD or HYAL3 or HEXA

15. chondroitin sulfate C (GalNAc6S-GlcA) proteoglycan hydrolysis
   chondroitin sulfate C (GalNAc6S-GlcA) proteoglycan + H2O → [protein]-L-serine + chondroitin sulfate C (GalNAc6S-GlcA), free chain  (lysosome)

16. N-acetylgalactosamine-6-sulfatase (chondroitin sulfate C), EC 3.1.6.4, 3.2.1.18, 3.2.1.23, 3.4.16.5
   chondroitin sulfate C (GalNAc6S-GlcA), free chain + H2O → chondroitin sulfate C (GalNAc6S-GlcA), degradation product 1 + H+ + sulfate  (lysosome)
   Genes: CTSA and GALNS and GLB1

17. beta-N-acetylhexosaminidase (chondroitin sulfate C), EC 3.2.1.52
   chondroitin sulfate C (GalNAc6S-GlcA), degradation product 1 + H2O → chondroitin sulfate C (GalNAc6S-GlcA), degradation product 2 + N-acetylgalactosamine  (lysosome)
   Genes: HEXB or HEXD or HEXA

18. beta-glucuronidase (chondroitin sulfate C), EC 3.2.1.31
   chondroitin sulfate C (GalNAc6S-GlcA), degradation product 2 + H2O → chondroitin sulfate C (GalNAc6S-GlcA), degradation product 3 + glucuronate  (lysosome)
   Genes: KL or GUSB

19. N-acetylgalactosamine-6-sulfatase (chondroitin sulfate C...), EC 3.1.6.4, 3.2.1.18, 3.2.1.23, 3.4.16.5
   chondroitin sulfate C (GalNAc6S-GlcA), degradation product 3 + H2O → chondroitin sulfate C (GalNAc6S-GlcA), degradation product 4 + H+ + sulfate  (lysosome)
   Genes: CTSA and GALNS and GLB1

20. beta-N-acetylhexosaminidase (chondroitin sulfate C), EC 3.2.1.52
   chondroitin sulfate C (GalNAc6S-GlcA), degradation product 4 + H2O → chondroitin sulfate C (GalNAc6S-GlcA), degradation product 5 + N-acetylgalactosamine  (lysosome)
   Genes: HEXB or HEXD or HEXA

21. chondroitin sulfate C (GalNAc6S-GlcA), degradation product 5 hydrolysis
   chondroitin sulfate C (GalNAc6S-GlcA), degradation product 5 + 4 H2O → D-xylose + 2 galactose + glucuronate + H+ + sulfate  (lysosome)

22. beta-N-acetylhexosaminidase (chondroitin sulfate C), EC 3.2.1.52
   chondroitin sulfate C (GalNAc6S-GlcA), degradation product 3 + 2 H2O → chondroitin sulfate C (GalNAc6S-GlcA), degradation product 5 + H+ + N-acetylgalactosamine + sulfate  (lysosome)
   Genes: HEXB or HEXD or HEXA

23. beta-N-acetylhexosaminidase (chondroitin sulfate C (GalNAc6S-GlcA), free chain), EC 3.2.1.52
   chondroitin sulfate C (GalNAc6S-GlcA), free chain + 2 H2O → chondroitin sulfate C (GalNAc6S-GlcA), degradation product 2 + H+ + N-acetylgalactosamine + sulfate  (lysosome)
   Genes: HEXB or HEXD or HEXA

24. chondroitin sulfate D (GlcNAc6S-GlcA2S) proteoglycan hydrolysis
   chondroitin sulfate D (GlcNAc6S-GlcA2S) proteoglycan + H2O → [protein]-L-serine + chondroitin sulfate D (GlcNAc6S-GlcA2S), free chain  (lysosome)

25. N-acetylgalactosamine-6-sulfatase (chondroitin sulfate D), EC 3.1.6.4, 3.2.1.18, 3.2.1.23, 3.4.16.5
   chondroitin sulfate D (GlcNAc6S-GlcA2S), free chain + H2O → chondroitin sulfate D (GlcNAc6S-GlcA2S), degradation product 1 + H+ + sulfate  (lysosome)
   Genes: CTSA and GALNS and GLB1

26. beta-N-acetylhexosaminidase (chondroitin sulfate D...), EC 3.2.1.52
   chondroitin sulfate D (GlcNAc6S-GlcA2S), degradation product 1 + H2O → chondroitin sulfate D (GlcNAc6S-GlcA2S), degradation product 2 + N-acetylgalactosamine  (lysosome)
   Genes: HEXB or HEXD or HEXA

27. chondroitin sulfate D (GlcNAc6S-GlcA2S), degradation product 2 hydrolysis
   chondroitin sulfate D (GlcNAc6S-GlcA2S), degradation product 2 + H2O → chondroitin sulfate D (GlcNAc6S-GlcA2S), degradation product 3 + H+ + sulfate  (lysosome)

28. beta-glucuronidase (chondroitin sulfate D), EC 3.2.1.31
   chondroitin sulfate D (GlcNAc6S-GlcA2S), degradation product 3 + H2O → chondroitin sulfate D (GlcNAc6S-GlcA2S), degradation product 4 + glucuronate  (lysosome)
   Genes: KL or GUSB

29. N-acetylgalactosamine-6-sulfatase (chondroitin sulfate D...), EC 3.1.6.4, 3.2.1.18, 3.2.1.23, 3.4.16.5
   chondroitin sulfate D (GlcNAc6S-GlcA2S), degradation product 4 + H2O → chondroitin sulfate D (GlcNAc6S-GlcA2S), degradation product 5 + H+ + sulfate  (lysosome)
   Genes: CTSA and GALNS and GLB1

30. beta-N-acetylhexosaminidase (chondroitin sulfate D...), EC 3.2.1.52
   chondroitin sulfate D (GlcNAc6S-GlcA2S), degradation product 5 + H2O → chondroitin sulfate D (GlcNAc6S-GlcA2S), degradation product 6 + N-acetylgalactosamine  (lysosome)
   Genes: HEXB or HEXD or HEXA

31. chondroitin sulfate D (GlcNAc6S-GlcA2S), degradation product 6 hydrolysis
   chondroitin sulfate D (GlcNAc6S-GlcA2S), degradation product 6 + H2O → chondroitin sulfate C (GalNAc6S-GlcA), degradation product 5 + H+ + sulfate  (lysosome)

32. beta-N-acetylhexosaminidase (chondroitin sulfate D...), EC 3.2.1.52
   chondroitin sulfate D (GlcNAc6S-GlcA2S), degradation product 4 + 2 H2O → chondroitin sulfate D (GlcNAc6S-GlcA2S), degradation product 6 + H+ + N-acetylgalactosamine + sulfate  (lysosome)
   Genes: HEXB or HEXD or HEXA

33. beta-N-acetylhexosaminidase (chondroitin sulfate D), EC 3.2.1.52
   chondroitin sulfate D (GlcNAc6S-GlcA2S), free chain + 2 H2O → chondroitin sulfate D (GlcNAc6S-GlcA2S), degradation product 2 + H+ + N-acetylgalactosamine + sulfate  (lysosome)
   Genes: HEXB or HEXD or HEXA

34. chondroitin sulfate E (GalNAc4,6diS-GlcA) proteoglycan hydrolysis
   chondroitin sulfate E (GalNAc4,6diS-GlcA) proteoglycan + H2O → [protein]-L-serine + chondroitin sulfate E (GalNAc4,6diS-GlcA), free chain  (lysosome)

35. arylsulfatase B (chondroitin sulfate E (GalNAc4,6diS-GlcA), free chain), EC 3.1.6.12
   chondroitin sulfate E (GalNAc4,6diS-GlcA), free chain + H2O → chondroitin sulfate E (GalNAc4,6diS-GlcA), degradation product 1 + H+ + sulfate  (lysosome)
   Genes: ARSB

36. N-acetylgalactosamine-6-sulfatase (chondroitin sulfate E...), EC 3.1.6.4, 3.2.1.18, 3.2.1.23, 3.4.16.5
   chondroitin sulfate E (GalNAc4,6diS-GlcA), degradation product 1 + H2O → chondroitin sulfate E (GalNAc4,6diS-GlcA), degradation product 2 + H+ + sulfate  (lysosome)
   Genes: CTSA and GALNS and GLB1

37. beta-N-acetylhexosaminidase (chondroitin sulfate E...), EC 3.2.1.52
   chondroitin sulfate E (GalNAc4,6diS-GlcA), degradation product 2 + H2O → chondroitin sulfate E (GalNAc4,6diS-GlcA), degradation product 3 + N-acetylgalactosamine  (lysosome)
   Genes: HEXB or HEXD or HEXA

38. beta-glucuronidase (chondroitin sulfate E), EC 3.2.1.31
   chondroitin sulfate E (GalNAc4,6diS-GlcA), degradation product 3 + H2O → chondroitin sulfate E (GalNAc4,6diS-GlcA), degradation product 4 + glucuronate  (lysosome)
   Genes: KL or GUSB

39. beta-N-acetylhexosaminidase (chondroitin sulfate E...), EC 3.2.1.52
   chondroitin sulfate E (GalNAc4,6diS-GlcA), degradation product 4 + 3 H2O → chondroitin sulfate E (GalNAc4,6diS-GlcA), degradation product 7 + 2 H+ + N-acetylgalactosamine + 2 sulfate  (lysosome)
   Genes: HEXB or HEXD or HEXA

40. chondroitin sulfate E (GalNAc4,6diS-GlcA), degradation product 7 hydrolysis
   chondroitin sulfate E (GalNAc4,6diS-GlcA), degradation product 7 + 5 H2O → D-xylose + 2 galactose + glucuronate + 2 H+ + 2 sulfate  (lysosome)

41. arylsulfatase B (chondroitin sulfate E), EC 3.1.6.12
   chondroitin sulfate E (GalNAc4,6diS-GlcA), degradation product 4 + H2O → chondroitin sulfate E (GalNAc4,6diS-GlcA), degradation product 5 + H+ + sulfate  (lysosome)
   Genes: ARSB

42. carboxypeptidase C (chondroitin sulfate E), EC 3.4.16.5, 3.2.1.35, 3.1.6.4, 3.2.1.23
   chondroitin sulfate E (GalNAc4,6diS-GlcA), degradation product 5 + H2O → chondroitin sulfate E (GalNAc4,6diS-GlcA), degradation product 6 + H+ + sulfate  (lysosome)
   Genes: CTSA or HYAL2 or HYAL4 or SPAM1 or HYAL1 or GALNS or GLB1 or HYAL3

43. beta-N-acetylhexosaminidase (chondroitin sulfate E...), EC 3.2.1.52
   chondroitin sulfate E (GalNAc4,6diS-GlcA), degradation product 6 + H2O → chondroitin sulfate E (GalNAc4,6diS-GlcA), degradation product 7 + N-acetylgalactosamine  (lysosome)
   Genes: HEXB or HEXD or HEXA

44. hyaluronoglucosaminidase (chondroitin sulfate E (GalNAc4,6diS-GlcA), free chain), EC 3.2.1.35, 3.2.1.52
   chondroitin sulfate E (GalNAc4,6diS-GlcA), free chain + 3 H2O → chondroitin sulfate E (GalNAc4,6diS-GlcA), degradation product 3 + 2 H+ + N-acetylgalactosamine + 2 sulfate  (lysosome)
   Genes: HEXB or HYAL2 or HYAL4 or SPAM1 or HYAL1 or HEXD or HYAL3 or HEXA

Genes: ARSB, HEXB, HYAL2, HYAL4, HYAL1, HEXD, HYAL3, HEXA, KL, GUSB, SPAM1, IDS, IDUA, CTSA, GALNS, GLB1

Subsystem: Chondroitin sulfate degradation